One subsystem of Prevotella_sp._TF2-5_[PrespTF25_FD]-draft (thh32/MiMiC2), a genome-scale metabolic model of Prevotella sp.: 3 reactions and 1 gene.

1. rxn04674, EC 2.1.1.163
   S-Adenosyl-L-methionine + Demethylphylloquinone → H+ + S-Adenosyl-homocysteine + Vitamin K1  (cytosol)
   Genes: scaffold00009_114005_113292

2. S-adenosylmethione:2-demthylmenaquinole methyltransferase (menaquinone 8), EC 2.1.1.163
   S-Adenosyl-L-methionine + 2-Demethylmenaquinol 8 → H+ + S-Adenosyl-homocysteine + Menaquinol 8  (cytosol)
   Genes: scaffold00009_114005_113292

3. RXN-9220, EC 2.1.1.163
   S-Adenosyl-L-methionine + 2-[(2E,6E,10E,14E,18E)-3,7,11,15,19,23-hexamethyltetracosa-2,6,10,14,18,22-hexaen-1-yl]naphthalene-1,4-diol → H+ + S-Adenosyl-homocysteine + Menaquinol6  (cytosol)
   Genes: scaffold00009_114005_113292

Subsystem: menaquinol-8 biosynthesis